One subsystem of Lactobacillus plantarum subsp. plantarum P-8 (Tjmoutinho/Lactobacillus), a genome-scale metabolic model of Lactiplantibacillus plantarum subsp. plantarum: 5 reactions and 5 genes.
The model file names no subsystems; reactions are grouped by the subsystem or pathway that their identifiers have in BiGG, VMH, KEGG or MetaCyc, so a group may be only a fragment of its pathway.

reaction | equation | compartment | EC | gene rule | PMID
L-cysteinylglycine dipeptidase | H2O + Cys-Gly <-> Glycine + L-Cysteine | cytosol | 3.4.11.1, 3.4.11.2, 3.4.11.23 | 767468__SBML_DOT0SBML_DOT__peg_._220 or 767468__SBML_DOT0SBML_DOT__peg_._1211 | -
gamma-L-Glutamyl-L-cysteine:glycine ligase (ADP-forming) | ATP + Glycine + gamma-Glutamylcysteine -> ADP + Phosphate + GSH + H+ | cytosol | 6.3.2.3 | 767468__SBML_DOT0SBML_DOT__peg_._1910 | -
Glutathione:hydrogen-peroxide oxidoreductase | H2O2 + 2 GSH -> 2 H2O + Oxidized glutathione | cytosol | 1.11.1.9 | 767468__SBML_DOT0SBML_DOT__peg_._195 or 767468__SBML_DOT0SBML_DOT__peg_._195 | -
Thiosulfate:thiol sulfurtransferase | 2 GSH + H2S2O3 <-> H+ + Sulfite + Oxidized glutathione + H2S | cytosol | 2.8.1.3 | 767468__SBML_DOT0SBML_DOT__peg_._1778 | -
L-Glutamate:L-cysteine gamma-ligase (ADP-forming) | ATP + L-Glutamate + L-Cysteine -> ADP + Phosphate + H+ + gamma-Glutamylcysteine | cytosol | 6.3.2.2 | 767468__SBML_DOT0SBML_DOT__peg_._1910 | -

Genes: 767468__SBML_DOT0SBML_DOT__peg_._1910, 767468__SBML_DOT0SBML_DOT__peg_._220, 767468__SBML_DOT0SBML_DOT__peg_._1211, 767468__SBML_DOT0SBML_DOT__peg_._195, 767468__SBML_DOT0SBML_DOT__peg_._1778

Subsystem: Glutathione metabolism